Transport, periplasmatic in Escherichia coli p0305293 2 (part 5 of 6)
Subsystem of AGORA2 Escherichia coli p0305293 2, a genome-scale metabolic model of Escherichia coli p0305293 2, version 2.01. It holds 1144 reactions.

764. Menaquinone 8 diffusion extracellular to periplasm (MQN8tex)
   Menaquinone 8 [extracellular space] ⇌ Menaquinone 8 [periplasm]

765. Mn2+ diffusion extracellular to periplasm (MN2tex)
   Mn2+ [extracellular space] ⇌ Mn2+ [periplasm]

766. manganese transport in via proton symport, periplasmatic (MNt2pp)
   H+ [periplasm] + Mn2+ [periplasm] → H+ [cytosol] + Mn2+ [cytosol]

767. D-Mannitol diffusion extracellular to periplasm (MNLtex)
   D-Mannitol [extracellular space] ⇌ D-Mannitol [periplasm]

768. mannitol transport via PEP:Pyr PTS, periplasmatic (MNLptspp)
   D-Mannitol [periplasm] + Phosphoenolpyruvate [cytosol] → D-Mannitol 1-phosphate [cytosol] + Pyruvate [cytosol]

769. 3-(n-Morpholino)Propanesulfonic Acid diffusion extracellular to periplasm (MOPStex)
   3-(n-Morpholino)Propanesulfonic Acid [extracellular space] ⇌ 3-(n-Morpholino)Propanesulfonic Acid [periplasm]

770. MOPS transport via ABC system, periplasmatic (MOPSabcpp)
   ATP [cytosol] + H2O [cytosol] + 3-(n-Morpholino)Propanesulfonic Acid [periplasm] → ADP [cytosol] + H+ [cytosol] + 3-(n-Morpholino)Propanesulfonic Acid [cytosol] + phosphate [cytosol]

771. Menaquinone 7 secretion, periplasmatic (MQN7tepp)
   Menaquinone 7 [cytosol] → Menaquinone 7 [periplasm]

772. Menaquinone 7 diffusion extracellular to periplasm (MQN7tex)
   Menaquinone 7 [extracellular space] ⇌ Menaquinone 7 [periplasm]

773. Morphine 3-Glucuronide diffusion extracellular to periplasm (MRPHN_3GLCtex)
   Morphine 3-Glucuronide [extracellular space] ⇌ Morphine 3-Glucuronide [periplasm]

774. Glucuronate transport in via proton symport Morphine 3-Glucuronide, periplasmatic (MRPHN_3GLCt2pp)
   H+ [periplasm] + Morphine 3-Glucuronide [periplasm] → H+ [cytosol] + Morphine 3-Glucuronide [cytosol]

775. Morphine 6-Glucuronide diffusion extracellular to periplasm (MRPHN_6GLCtex)
   Morphine 6-Glucuronide [extracellular space] ⇌ Morphine 6-Glucuronide [periplasm]

776. Glucuronate transport in via proton symport Morphine 6-Glucuronide, periplasmatic (MRPHN_6GLCt2pp)
   H+ [periplasm] + Morphine 6-Glucuronide [periplasm] → H+ [cytosol] + Morphine 6-Glucuronide [cytosol]

777. beta-glucuronidase reaction product export Morphine, periplasmatic (MRPHNtepp)
   Morphine [cytosol] → Morphine [periplasm]

778. Morphine diffusion extracellular to periplasm (MRPHNtex)
   Morphine [extracellular space] ⇌ Morphine [periplasm]

779. methanesulfonate diffusion extracellular to periplasm (MSO3tex)
   methanesulfonate [extracellular space] ⇌ methanesulfonate [periplasm]

780. methanesulfonate transport via ABC system (periplasm), periplasmatic (MSO3abcpp)
   ATP [cytosol] + H2O [cytosol] + methanesulfonate [periplasm] → ADP [cytosol] + H+ [cytosol] + methanesulfonate [cytosol] + phosphate [cytosol]

781. Transport of Thf, Extracellular , periplasmatic (MTHFTepp)
   5-Methyltetrahydrofolate [cytosol] → 5-Methyltetrahydrofolate [periplasm]

782. Metronidazole Beta-D-Glucuronide diffusion extracellular to periplasm (MTZ_GLCtex)
   Metronidazole Beta-D-Glucuronide [extracellular space] ⇌ Metronidazole Beta-D-Glucuronide [periplasm]

783. Glucuronate transport in via proton symport Metronidazole Beta-D-Glucuronide, periplasmatic (MTZ_GLCt2pp)
   H+ [periplasm] + Metronidazole Beta-D-Glucuronide [periplasm] → H+ [cytosol] + Metronidazole Beta-D-Glucuronide [cytosol]

784. beta-glucuronidase reaction product export Metronidazole, periplasmatic (MTZtepp)
   Metronidazole [cytosol] → Metronidazole [periplasm]

785. Metronidazole diffusion extracellular to periplasm (MTZtex)
   Metronidazole [extracellular space] ⇌ Metronidazole [periplasm]

786. Sodium diffusion extracellular to periplasm (NA1tex)
   Sodium [extracellular space] ⇌ Sodium [periplasm]

787. Nicotinic acid transport by proton symport reversible, periplasmatic (NACt2rpp)
   H+ [cytosol] + Nicotinate [cytosol] ⇌ H+ [periplasm] + Nicotinate [periplasm]

788. Nicotinate diffusion extracellular to periplasm (NACtex)
   Nicotinate [extracellular space] ⇌ Nicotinate [periplasm]

789. Sodium Proton Antiporter (H:Na Is 1:1), periplasmatic (NAt3_1pp)
   H+ [periplasm] + Sodium [cytosol] ⇌ H+ [cytosol] + Sodium [periplasm]

790. Nicotinamide transport by proton symport reversible, periplasmatic (NCAMt2rpp)
   H+ [cytosol] + Nicotinamide [cytosol] ⇌ H+ [periplasm] + Nicotinamide [periplasm]

791. Nicotinamide diffusion extracellular to periplasm (NCAMtex)
   Nicotinamide [extracellular space] ⇌ Nicotinamide [periplasm]

792. Nitrosochloramphenicol diffusion extracellular to periplasm (NCHLPHNCLtex)
   Nitrosochloramphenicol [extracellular space] ⇌ Nitrosochloramphenicol [periplasm]

793. Transport of Ammonium ion, periplasmatic (NH4tbpp)
   Ammonium [periplasm] ⇌ Ammonium [cytosol]

794. Ammonium diffusion extracellular to periplasm (NH4tex)
   Ammonium [extracellular space] ⇌ Ammonium [periplasm]

795. NMN diffusion extracellular to periplasm (NMNtex)
   NMN [extracellular space] ⇌ NMN [periplasm]

796. NMN permease, periplasmatic (NMNPpp)
   NMN [periplasm] → NMN [cytosol]

797. Nitrite diffusion extracellular to periplasm (NO2tex)
   Nitrite [extracellular space] ⇌ Nitrite [periplasm]

798. nitrite transport in via proton symport, irreversible, periplasmatic (NO2t2pp)
   H+ [periplasm] + Nitrite [periplasm] → H+ [cytosol] + Nitrite [cytosol]

799. nitrate transport in via nitrite antiport, periplasmatic (NO3t7pp)
   Nitrite [cytosol] + Nitrate [periplasm] → Nitrite [periplasm] + Nitrate [cytosol]

800. Nitrate diffusion extracellular to periplasm (NO3tex)
   Nitrate [extracellular space] ⇌ Nitrate [periplasm]

801. nitrate transport via ABC system, periplasmatic (NO3abcpp), EC 3.6.3.26
   ATP [cytosol] + H2O [cytosol] + Nitrate [periplasm] → ADP [cytosol] + H+ [cytosol] + Nitrate [cytosol] + phosphate [cytosol]

802. Nisoldipine (M5) Glucuronide diffusion extracellular to periplasm (NSLDP_M5_GLCtex)
   Nisoldipine (M5) Glucuronide [extracellular space] ⇌ Nisoldipine (M5) Glucuronide [periplasm]

803. Glucuronate transport in via proton symport Nisoldipine (M5) Glucuronide, periplasmatic (NSLDP_M5_GLCt2pp)
   H+ [periplasm] + Nisoldipine (M5) Glucuronide [periplasm] → H+ [cytosol] + Nisoldipine (M5) Glucuronide [cytosol]

804. beta-glucuronidase reaction product export Nisoldipine (M5), periplasmatic (NSLDP_M5tepp)
   Nisoldipine (M5) [cytosol] → Nisoldipine (M5) [periplasm]

805. Nisoldipine (M5) diffusion extracellular to periplasm (NSLDP_M5tex)
   Nisoldipine (M5) [extracellular space] ⇌ Nisoldipine (M5) [periplasm]

806. Norverapamil Glucuronide diffusion extracellular to periplasm (NVERP_GLCtex)
   Norverapamil Glucuronide [extracellular space] ⇌ Norverapamil Glucuronide [periplasm]

807. Glucuronate transport in via proton symport Norverapamil Glucuronide, periplasmatic (NVERP_GLCt2pp)
   H+ [periplasm] + Norverapamil Glucuronide [periplasm] → H+ [cytosol] + Norverapamil Glucuronide [cytosol]

808. Norverapamil diffusion extracellular to periplasm (NVERPtex)
   Norverapamil [extracellular space] ⇌ Norverapamil [periplasm]

809. Nitrazepam, Benzalin, Neozepam diffusion extracellular to periplasm (NZPtex)
   Nitrazepam, Benzalin, Neozepam [extracellular space] ⇌ Nitrazepam, Benzalin, Neozepam [periplasm]

810. N-Hydroxylated Phenacetin Glucuronide diffusion extracellular to periplasm (N_OH_PHTN_GLCtex)
   N-Hydroxylated Phenacetin Glucuronide [extracellular space] ⇌ N-Hydroxylated Phenacetin Glucuronide [periplasm]

811. Glucuronate transport in via proton symport N-Hydroxylated Phenacetin Glucuronide, periplasmatic (N_OH_PHTN_GLCt2pp)
   N-Hydroxylated Phenacetin Glucuronide [periplasm] + H+ [periplasm] → N-Hydroxylated Phenacetin Glucuronide [cytosol] + H+ [cytosol]

812. beta-glucuronidase reaction product export N-Hydroxylated Phenacetin, periplasmatic (N_OH_PHTNtepp)
   N-Hydroxylated Phenacetin [cytosol] → N-Hydroxylated Phenacetin [periplasm]

813. N-Hydroxylated Phenacetin diffusion extracellular to periplasm (N_OH_PHTNtex)
   N-Hydroxylated Phenacetin [extracellular space] ⇌ N-Hydroxylated Phenacetin [periplasm]

814. O2 transport in via diffusion, periplasmatic (O2t5ipp)
   O2 [periplasm] → O2 [cytosol]

815. O2 diffusion extracellular to periplasm (O2tex)
   O2 [extracellular space] ⇌ O2 [periplasm]

816. octadecanoate (n-C18:0) diffusion extracellular to periplasm (OCDCAtex)
   octadecanoate (n-C18:0) [extracellular space] ⇌ octadecanoate (n-C18:0) [periplasm]

817. Octadecanoate transport via proton symport, periplasmatic (OCDCAt2pp)
   H+ [periplasm] + octadecanoate (n-C18:0) [periplasm] → H+ [cytosol] + octadecanoate (n-C18:0) [cytosol]

818. O-Desmethylepigalantamine Glucuronide diffusion extracellular to periplasm (ODSM_EGLTMN_GLCtex)
   O-Desmethylepigalantamine Glucuronide [extracellular space] ⇌ O-Desmethylepigalantamine Glucuronide [periplasm]

819. Glucuronate transport in via proton symport O-Desmethylepigalantamine Glucuronide, periplasmatic (ODSM_EGLTMN_GLCt2pp)
   H+ [periplasm] + O-Desmethylepigalantamine Glucuronide [periplasm] → H+ [cytosol] + O-Desmethylepigalantamine Glucuronide [cytosol]

820. beta-glucuronidase reaction product export O-Desmethylepigalantamine, periplasmatic (ODSM_EGLTMNtepp)
   O-Desmethylepigalantamine [cytosol] → O-Desmethylepigalantamine [periplasm]

821. O-Desmethylepigalantamine diffusion extracellular to periplasm (ODSM_EGLTMNtex)
   O-Desmethylepigalantamine [extracellular space] ⇌ O-Desmethylepigalantamine [periplasm]

822. O-Desmethylgalantamine Glucuronide diffusion extracellular to periplasm (ODSM_GLTMN_GLCtex)
   O-Desmethylgalantamine Glucuronide [extracellular space] ⇌ O-Desmethylgalantamine Glucuronide [periplasm]

823. Glucuronate transport in via proton symport O-Desmethylgalantamine Glucuronide, periplasmatic (ODSM_GLTMN_GLCt2pp)
   H+ [periplasm] + O-Desmethylgalantamine Glucuronide [periplasm] → H+ [cytosol] + O-Desmethylgalantamine Glucuronide [cytosol]

824. beta-glucuronidase reaction product export O-Desmethylgalantamine, periplasmatic (ODSM_GLTMNtepp)
   O-Desmethylgalantamine [cytosol] → O-Desmethylgalantamine [periplasm]

825. O-Desmethylgalantamine diffusion extracellular to periplasm (ODSM_GLTMNtex)
   O-Desmethylgalantamine [extracellular space] ⇌ O-Desmethylgalantamine [periplasm]

826. Etravarine Monohydroxylated Glucuronide (M7) diffusion extracellular to periplasm (OH_ETR_GLCtex)
   Etravarine Monohydroxylated Glucuronide (M7) [extracellular space] ⇌ Etravarine Monohydroxylated Glucuronide (M7) [periplasm]

827. Glucuronate transport in via proton symport Etravarine Monohydroxylated Glucuronide (M7), periplasmatic (OH_ETR_GLCt2pp)
   H+ [periplasm] + Etravarine Monohydroxylated Glucuronide (M7) [periplasm] → H+ [cytosol] + Etravarine Monohydroxylated Glucuronide (M7) [cytosol]

828. beta-glucuronidase reaction product export Etravarine Monohydroxylated (M1  M2  M3), periplasmatic (OH_ETRtepp)
   Etravarine Monohydroxylated (M1, M2, M3) [cytosol] → Etravarine Monohydroxylated (M1, M2, M3) [periplasm]

829. Etravarine Monohydroxylated (M1, M2, M3) diffusion extracellular to periplasm (OH_ETRtex)
   Etravarine Monohydroxylated (M1, M2, M3) [extracellular space] ⇌ Etravarine Monohydroxylated (M1, M2, M3) [periplasm]

830. Phenobarbital O-Glucuronide diffusion extracellular to periplasm (OH_PBL_GLCtex)
   Phenobarbital O-Glucuronide [extracellular space] ⇌ Phenobarbital O-Glucuronide [periplasm]

831. Glucuronate transport in via proton symport Phenobarbital O-Glucuronide, periplasmatic (OH_PBL_GLCt2pp)
   H+ [periplasm] + Phenobarbital O-Glucuronide [periplasm] → H+ [cytosol] + Phenobarbital O-Glucuronide [cytosol]

832. beta-glucuronidase reaction product export P-Hydroxyphenobarbital, periplasmatic (OH_PBLtepp)
   P-Hydroxyphenobarbital [cytosol] → P-Hydroxyphenobarbital [periplasm]

833. P-Hydroxyphenobarbital diffusion extracellular to periplasm (OH_PBLtex)
   P-Hydroxyphenobarbital [extracellular space] ⇌ P-Hydroxyphenobarbital [periplasm]

834. phenylacetate diffusion extracellular to periplasm (PACtex)
   phenylacetate [extracellular space] ⇌ phenylacetate [periplasm]

835. phenylacetate transport in via proton symporter, periplasmatic (PACt2rpp)
   H+ [periplasm] + phenylacetate [periplasm] ⇌ H+ [cytosol] + phenylacetate [cytosol]

836. Lead diffusion extracellular to periplasm (PBtex)
   Lead [extracellular space] ⇌ Lead [periplasm]

837. Lead (Pb+2) ABC transporter, periplasmatic (PBtpp)
   ATP [cytosol] + H2O [cytosol] + Lead [cytosol] → ADP [cytosol] + H+ [cytosol] + Lead [periplasm] + phosphate [cytosol]

838. p-Cresol diffusion extracellular to periplasm (PCRESOLtex)
   p-Cresol [extracellular space] ⇌ p-Cresol [periplasm]

839. p-cresol transport via proton symport, periplasmatic (PCRESOLt2rpp)
   H+ [periplasm] + p-Cresol [periplasm] ⇌ H+ [cytosol] + p-Cresol [cytosol]

840. Protoheme diffusion extracellular to periplasm (PHEMEtex)
   Protoheme [extracellular space] ⇌ Protoheme [periplasm]

841. Heme transport via ABC system, periplasmatic (HEMEtipp)
   ATP [cytosol] + H2O [cytosol] + Protoheme [periplasm] → ADP [cytosol] + H+ [cytosol] + Protoheme [cytosol] + phosphate [cytosol]

842. L-phenylalanine diffusion extracellular to periplasm (PHE_Ltex)
   L-phenylalanine [extracellular space] ⇌ L-phenylalanine [periplasm]

843. L-phenylalanine transport via proton symport, periplasmatic (PHEt2pp)
   H+ [periplasm] + L-phenylalanine [periplasm] → H+ [cytosol] + L-phenylalanine [cytosol]

844. Transport of L-Phenylalanine  via Diffusion, periplasmatic (PHEtecpp)
   L-phenylalanine [periplasm] ⇌ L-phenylalanine [cytosol]

845. 3-(3-Hydroxyphenyl)Propionate Glucuronide diffusion extracellular to periplasm (PHPPA_GLCtex)
   3-(3-Hydroxyphenyl)Propionate Glucuronide [extracellular space] ⇌ 3-(3-Hydroxyphenyl)Propionate Glucuronide [periplasm]

846. Glucuronate transport in via proton symport 3-(3-Hydroxyphenyl)Propionate Glucuronide, periplasmatic (PHPPA_GLCt2pp)
   H+ [periplasm] + 3-(3-Hydroxyphenyl)Propionate Glucuronide [periplasm] → H+ [cytosol] + 3-(3-Hydroxyphenyl)Propionate Glucuronide [cytosol]

847. beta-glucuronidase reaction product export 3-(3-hydroxyphenyl)propionate, periplasmatic (PHPPAtepp)
   p-hydroxyphenylpropionic acid [cytosol] → p-hydroxyphenylpropionic acid [periplasm]

848. p-hydroxyphenylpropionic acid diffusion extracellular to periplasm (PHPPAtex)
   p-hydroxyphenylpropionic acid [extracellular space] ⇌ p-hydroxyphenylpropionic acid [periplasm]

849. Phenacetin Glucuronide diffusion extracellular to periplasm (PHTN_GLCtex)
   Phenacetin Glucuronide [extracellular space] ⇌ Phenacetin Glucuronide [periplasm]

850. Glucuronate transport in via proton symport Phenacetin Glucuronide, periplasmatic (PHTN_GLCt2pp)
   H+ [periplasm] + Phenacetin Glucuronide [periplasm] → H+ [cytosol] + Phenacetin Glucuronide [cytosol]

851. Pimelate diffusion extracellular to periplasm (PIMEtex)
   Pimelate [extracellular space] ⇌ Pimelate [periplasm]

852. pimelate transport via diffusion, reversible, periplasmatic (PIMEtrpp)
   Pimelate [periplasm] ⇌ Pimelate [cytosol]

853. phosphate transport via ABC system, periplasmatic (PIabcpp)
   ATP [cytosol] + H2O [cytosol] + phosphate [periplasm] → ADP [cytosol] + H+ [cytosol] + 2 phosphate [cytosol]

854. PIt6b irreversible, periplasmatic (PIt6bipp)
   H+ [periplasm] + phosphate [periplasm] → H+ [cytosol] + phosphate [cytosol]

855. PIt7ir, periplasmatic (PIt7irpp)
   3 Sodium [periplasm] + phosphate [periplasm] → 3 Sodium [cytosol] + phosphate [cytosol]

856. hydrogenphosphate diffusion extracellular to periplasm (PItex)
   phosphate [extracellular space] ⇌ phosphate [periplasm]

857. (R)-Pantothenate diffusion extracellular to periplasm (PNTO_Rtex)
   (R)-Pantothenate [extracellular space] ⇌ (R)-Pantothenate [periplasm]

858. Pantothenate sodium symporter, periplasmatic (PNTOt4pp)
   Sodium [periplasm] + (R)-Pantothenate [periplasm] → Sodium [cytosol] + (R)-Pantothenate [cytosol]

859. Propionate transport via proton symport reversible, periplasmatic (PPAt2rpp)
   H+ [cytosol] + Propionate [cytosol] ⇌ H+ [periplasm] + Propionate [periplasm]

860. propionate diffusion extracellular to periplasm (PPAtex)
   Propionate [extracellular space] ⇌ Propionate [periplasm]

861. Diphosphate export via proton symport, periplasmatic (PPIt2epp)
   H+ [cytosol] + Diphosphate [cytosol] → H+ [periplasm] + Diphosphate [periplasm]

862. Diphosphate diffusion extracellular to periplasm (PPItex)
   Diphosphate [extracellular space] ⇌ Diphosphate [periplasm]

863. Phenylpropanoate diffusion extracellular to periplasm (PPPNtex)
   Phenylpropanoate [extracellular space] ⇌ Phenylpropanoate [periplasm]

864. 3-phenylpropionate transport via proton symport, reversible, periplasmatic (PPPNt2rpp)
   H+ [periplasm] + Phenylpropanoate [periplasm] ⇌ H+ [cytosol] + Phenylpropanoate [cytosol]

865. Probenecid Acyl Beta-D-Glucuronide diffusion extracellular to periplasm (PROB_GLCtex)
   Probenecid Acyl Beta-D-Glucuronide [extracellular space] ⇌ Probenecid Acyl Beta-D-Glucuronide [periplasm]

866. Glucuronate transport in via proton symport Probenecid Acyl Beta-D-Glucuronide, periplasmatic (PROB_GLCt2pp)
   H+ [periplasm] + Probenecid Acyl Beta-D-Glucuronide [periplasm] → H+ [cytosol] + Probenecid Acyl Beta-D-Glucuronide [cytosol]

867. beta-glucuronidase reaction product export Probenecid, periplasmatic (PROBtepp)
   Probenecid [cytosol] → Probenecid [periplasm]

868. Probenecid diffusion extracellular to periplasm (PROBtex)
   Probenecid [extracellular space] ⇌ Probenecid [periplasm]

869. Prontosil Glucuronide diffusion extracellular to periplasm (PRONT_GLCtex)
   Prontosil Glucuronide [extracellular space] ⇌ Prontosil Glucuronide [periplasm]

870. Glucuronate transport in via proton symport Prontosil Glucuronide, periplasmatic (PRONT_GLCt2pp)
   H+ [periplasm] + Prontosil Glucuronide [periplasm] → H+ [cytosol] + Prontosil Glucuronide [cytosol]

871. beta-glucuronidase reaction product export Prontosil, periplasmatic (PRONTtepp)
   Prontosil [cytosol] → Prontosil [periplasm]

872. Prontosil diffusion extracellular to periplasm (PRONTtex)
   Prontosil [extracellular space] ⇌ Prontosil [periplasm]

873. Propranolol Glucuronide diffusion extracellular to periplasm (PROPL_GLCtex)
   Propranolol Glucuronide [extracellular space] ⇌ Propranolol Glucuronide [periplasm]

874. Glucuronate transport in via proton symport Propranolol Glucuronide, periplasmatic (PROPL_GLCt2pp)
   H+ [periplasm] + Propranolol Glucuronide [periplasm] → H+ [cytosol] + Propranolol Glucuronide [cytosol]

875. beta-glucuronidase reaction product export Propranolol, periplasmatic (PROPLtepp)
   Propranolol [cytosol] → Propranolol [periplasm]

876. Propranolol diffusion extracellular to periplasm (PROPLtex)
   Propranolol [extracellular space] ⇌ Propranolol [periplasm]

877. L-proline diffusion extracellular to periplasm (PRO_Ltex)
   L-proline [extracellular space] ⇌ L-proline [periplasm]

878. Transport of Proline via Pat4, periplasmatic (PROPAT4tepp)
   L-proline [periplasm] ⇌ L-proline [cytosol]

879. L-proline transport via ABC system, periplasmatic (PROabcpp)
   ATP [cytosol] + H2O [cytosol] + L-proline [periplasm] → ADP [cytosol] + H+ [cytosol] + phosphate [cytosol] + L-proline [cytosol]

880. L proline transport in via proton symport, periplasmatic (PROt2pp)
   H+ [periplasm] + L-proline [periplasm] → H+ [cytosol] + L-proline [cytosol]

881. Na+/Proline-L Symporter, periplasmatic (PROt4pp)
   Sodium [periplasm] + L-proline [periplasm] → Sodium [cytosol] + L-proline [cytosol]

882. Paroxetine Mii Glucuronide diffusion extracellular to periplasm (PRX_MII_GLCtex)
   Paroxetine Mii Glucuronide [extracellular space] ⇌ Paroxetine Mii Glucuronide [periplasm]

883. Glucuronate transport in via proton symport Paroxetine Mii Glucuronide, periplasmatic (PRX_MII_GLCt2pp)
   H+ [periplasm] + Paroxetine Mii Glucuronide [periplasm] → H+ [cytosol] + Paroxetine Mii Glucuronide [cytosol]

884. beta-glucuronidase reaction product export Paroxetine Mii, periplasmatic (PRX_MIItepp)
   Paroxetine Mii [cytosol] → Paroxetine Mii [periplasm]

885. Paroxetine Mii diffusion extracellular to periplasm (PRX_MIItex)
   Paroxetine Mii [extracellular space] ⇌ Paroxetine Mii [periplasm]

886. Paroxetine Mi Glucuronide diffusion extracellular to periplasm (PRX_MI_GLCtex)
   Paroxetine Mi Glucuronide [extracellular space] ⇌ Paroxetine Mi Glucuronide [periplasm]

887. Glucuronate transport in via proton symport Paroxetine Mi Glucuronide, periplasmatic (PRX_MI_GLCt2pp)
   H+ [periplasm] + Paroxetine Mi Glucuronide [periplasm] → H+ [cytosol] + Paroxetine Mi Glucuronide [cytosol]

888. beta-glucuronidase reaction product export Paroxetine Mi, periplasmatic (PRX_MItepp)
   Paroxetine Mi [cytosol] → Paroxetine Mi [periplasm]

889. Paroxetine Mi diffusion extracellular to periplasm (PRX_MItex)
   Paroxetine Mi [extracellular space] ⇌ Paroxetine Mi [periplasm]

890. pitavastatin-glucuronide diffusion extracellular to periplasm (PTVSTGLUCtex)
   pitavastatin-glucuronide [extracellular space] ⇌ pitavastatin-glucuronide [periplasm]

891. Glucuronate transport in via proton symport pitavastatin-glucuronide, periplasmatic (PTVSTGLUCt2pp)
   H+ [periplasm] + pitavastatin-glucuronide [periplasm] → H+ [cytosol] + pitavastatin-glucuronide [cytosol]

892. beta-glucuronidase reaction product export pitavastatin, periplasmatic (PTVSTtepp)
   pitavastatin [cytosol] → pitavastatin [periplasm]

893. pitavastatin diffusion extracellular to periplasm (PTVSTtex)
   pitavastatin [extracellular space] ⇌ pitavastatin [periplasm]

894. pravastatin glucuronide diffusion extracellular to periplasm (PVSGLUCtex)
   pravastatin glucuronide [extracellular space] ⇌ pravastatin glucuronide [periplasm]

895. Glucuronate transport in via proton symport pravastatin glucuronide, periplasmatic (PVSGLUCt2pp)
   H+ [periplasm] + pravastatin glucuronide [periplasm] → H+ [cytosol] + pravastatin glucuronide [cytosol]

896. beta-glucuronidase reaction product export pravastatin, periplasmatic (PVStepp)
   pravastatin [cytosol] → pravastatin [periplasm]

897. pravastatin diffusion extracellular to periplasm (PVStex)
   pravastatin [extracellular space] ⇌ pravastatin [periplasm]

898. Pyridoxamine diffusion extracellular to periplasm (PYDAMtex)
   Pyridoxamine [extracellular space] ⇌ Pyridoxamine [periplasm]

899. Pyridoxamine transport via ECF transporter, periplasmatic (PYDAMabcpp)
   ATP [cytosol] + H2O [cytosol] + Pyridoxamine [periplasm] → ADP [cytosol] + H+ [cytosol] + phosphate [cytosol] + Pyridoxamine [cytosol]

900. Pyridoxine diffusion extracellular to periplasm (PYDXNtex)
   Pyridoxine [extracellular space] ⇌ Pyridoxine [periplasm]

901. Pyridoxine transport via ECF transporter, periplasmatic (PYDXNabcpp)
   ATP [cytosol] + H2O [cytosol] + Pyridoxine [periplasm] → ADP [cytosol] + H+ [cytosol] + phosphate [cytosol] + Pyridoxine [cytosol]

902. Pyridoxal diffusion extracellular to periplasm (PYDXtex)
   Pyridoxal [extracellular space] ⇌ Pyridoxal [periplasm]

903. Pyridoxal transport via ECF transporter, periplasmatic (PYDXabcpp)
   ATP [cytosol] + H2O [cytosol] + Pyridoxal [periplasm] → ADP [cytosol] + H+ [cytosol] + phosphate [cytosol] + Pyridoxal [cytosol]

904. Ubiquinone-8 diffusion extracellular to periplasm (Q8tex)
   Ubiquinone-8 [extracellular space] ⇌ Ubiquinone-8 [periplasm]

905. Lactam N-Glucuronide Of R406 diffusion extracellular to periplasm (R406_GLCtex)
   Lactam N-Glucuronide Of R406 [extracellular space] ⇌ Lactam N-Glucuronide Of R406 [periplasm]

906. Glucuronate transport in via proton symport Lactam N-Glucuronide Of R406, periplasmatic (R406_GLCt2pp)
   H+ [periplasm] + Lactam N-Glucuronide Of R406 [periplasm] → H+ [cytosol] + Lactam N-Glucuronide Of R406 [cytosol]

907. beta-glucuronidase reaction product export R406, periplasmatic (R406tepp)
   R406 [cytosol] → R406 [periplasm]

908. R406 diffusion extracellular to periplasm (R406tex)
   R406 [extracellular space] ⇌ R406 [periplasm]

909. Glucuronide R529 diffusion extracellular to periplasm (R529_GLCtex)
   Glucuronide R529 [extracellular space] ⇌ Glucuronide R529 [periplasm]

910. Glucuronate transport in via proton symport Glucuronide R529, periplasmatic (R529_GLCt2pp)
   H+ [periplasm] + Glucuronide R529 [periplasm] → H+ [cytosol] + Glucuronide R529 [cytosol]

911. beta-glucuronidase reaction product export R529, periplasmatic (R529tepp)
   R529 [cytosol] → R529 [periplasm]

912. R529 diffusion extracellular to periplasm (R529tex)
   R529 [extracellular space] ⇌ R529 [periplasm]

913. R788 (Fostamatinib) diffusion extracellular to periplasm (R788tex)
   R788 (Fostamatinib) [extracellular space] ⇌ R788 (Fostamatinib) [periplasm]

914. regorafenib-N-?î?Ö-glucuronide diffusion extracellular to periplasm (REGFNB_GLCtex)
   regorafenib-N-ß-glucuronide [extracellular space] ⇌ regorafenib-N-ß-glucuronide [periplasm]

915. Glucuronate transport in via proton symport regorafenib-glucuronide, periplasmatic (REGFNB_GLCt2pp)
   H+ [periplasm] + regorafenib-N-ß-glucuronide [periplasm] → H+ [cytosol] + regorafenib-N-ß-glucuronide [cytosol]

916. beta-glucuronidase reaction product export regorafenib, periplasmatic (REGFNBtepp)
   Regorafenib [cytosol] → Regorafenib [periplasm]

917. Regorafenib diffusion extracellular to periplasm (REGFNBtex)
   Regorafenib [extracellular space] ⇌ Regorafenib [periplasm]

918. Repaglinide Acyl-Beta-D-Glucuronide diffusion extracellular to periplasm (REP_GLCtex)
   Repaglinide Acyl-Beta-D-Glucuronide [extracellular space] ⇌ Repaglinide Acyl-Beta-D-Glucuronide [periplasm]

919. Glucuronate transport in via proton symport Repaglinide Acyl-Beta-D-Glucuronide, periplasmatic (REP_GLCt2pp)
   H+ [periplasm] + Repaglinide Acyl-Beta-D-Glucuronide [periplasm] → H+ [cytosol] + Repaglinide Acyl-Beta-D-Glucuronide [cytosol]

920. beta-glucuronidase reaction product export Repaglinide, periplasmatic (REPtepp)
   Repaglinide [cytosol] → Repaglinide [periplasm]

921. Repaglinide diffusion extracellular to periplasm (REPtex)
   Repaglinide [extracellular space] ⇌ Repaglinide [periplasm]

922. Riboflavin diffusion extracellular to periplasm (RIBFLVtex)
   Riboflavin [extracellular space] ⇌ Riboflavin [periplasm]

923. riboflavin transport in via proton symport reversible, periplasmatic (RIBFLVt2rpp)
   H+ [periplasm] + Riboflavin [periplasm] ⇌ H+ [cytosol] + Riboflavin [cytosol]

924. D-ribose diffusion extracellular to periplasm (RIB_Dtex)
   D-ribose [extracellular space] ⇌ D-ribose [periplasm]

925. D-ribose transport via ABC system, periplasmatic (RIBabcpp), EC 3.6.3.17
   ATP [cytosol] + H2O [cytosol] + D-ribose [periplasm] → ADP [cytosol] + H+ [cytosol] + phosphate [cytosol] + D-ribose [cytosol]

926. D-ribose transport out via ABC system, periplasmatic (RIBABCtepp)
   ATP [cytosol] + H2O [cytosol] + D-ribose [cytosol] → ADP [cytosol] + H+ [cytosol] + phosphate [cytosol] + D-ribose [periplasm]

927. L-Rhamnose diffusion extracellular to periplasm (RMNtex)
   L-Rhamnose [extracellular space] ⇌ L-Rhamnose [periplasm]

928. L-rhamnose transport via proton symport, periplasmatic (RMNt2pp)
   H+ [periplasm] + L-Rhamnose [periplasm] ⇌ H+ [cytosol] + L-Rhamnose [cytosol]

929. SKF 104557 Carbamyl Glucuronide diffusion extracellular to periplasm (RPN_104557_CB_GLCtex)
   SKF 104557 Carbamyl Glucuronide [extracellular space] ⇌ SKF 104557 Carbamyl Glucuronide [periplasm]

930. Glucuronate transport in via proton symport SKF 104557 Carbamyl Glucuronide, periplasmatic (RPN_104557_CB_GLCt2pp)
   H+ [periplasm] + SKF 104557 Carbamyl Glucuronide [periplasm] → H+ [cytosol] + SKF 104557 Carbamyl Glucuronide [cytosol]

931. beta-glucuronidase reaction product export SKF 104557  (N-Despropyl Ropinirole), periplasmatic (RPN_104557tepp)
   SKF 104557 (N-Despropyl Ropinirole) [cytosol] → SKF 104557 (N-Despropyl Ropinirole) [periplasm]

932. SKF 104557  (N-Despropyl Ropinirole) diffusion extracellular to periplasm (RPN_104557tex)
   SKF 104557 (N-Despropyl Ropinirole) [extracellular space] ⇌ SKF 104557 (N-Despropyl Ropinirole) [periplasm]

933. SKF 96990 Glucuronide diffusion extracellular to periplasm (RPN_96990_GLCtex)
   SKF 96990 Glucuronide [extracellular space] ⇌ SKF 96990 Glucuronide [periplasm]

934. Glucuronate transport in via proton symport SKF 96990 Glucuronide, periplasmatic (RPN_96990_GLCt2pp)
   H+ [periplasm] + SKF 96990 Glucuronide [periplasm] → H+ [cytosol] + SKF 96990 Glucuronide [cytosol]

935. beta-glucuronidase reaction product export SKF 96990, periplasmatic (RPN_96990tepp)
   SKF 96990 [cytosol] → SKF 96990 [periplasm]

936. SKF 96990 diffusion extracellular to periplasm (RPN_96990tex)
   SKF 96990 [extracellular space] ⇌ SKF 96990 [periplasm]

937. SKF 89124 Glucuronide diffusion extracellular to periplasm (RPN_OH_GLCtex)
   SKF 89124 Glucuronide [extracellular space] ⇌ SKF 89124 Glucuronide [periplasm]

938. Glucuronate transport in via proton symport SKF 89124 Glucuronide, periplasmatic (RPN_OH_GLCt2pp)
   H+ [periplasm] + SKF 89124 Glucuronide [periplasm] → H+ [cytosol] + SKF 89124 Glucuronide [cytosol]

939. beta-glucuronidase reaction product export Hydroxy Ropinirole, periplasmatic (RPN_OHtepp)
   Hydroxy Ropinirole [cytosol] → Hydroxy Ropinirole [periplasm]

940. Hydroxy Ropinirole diffusion extracellular to periplasm (RPN_OHtex)
   Hydroxy Ropinirole [extracellular space] ⇌ Hydroxy Ropinirole [periplasm]

941. rosuvastatin-glucuronide diffusion extracellular to periplasm (RSVGLUCtex)
   rosuvastatin-glucuronide [extracellular space] ⇌ rosuvastatin-glucuronide [periplasm]

942. Glucuronate transport in via proton symport rosuvastatin-glucuronide, periplasmatic (RSVGLUCt2pp)
   H+ [periplasm] + rosuvastatin-glucuronide [periplasm] → H+ [cytosol] + rosuvastatin-glucuronide [cytosol]

943. beta-glucuronidase reaction product export rosuvastatin, periplasmatic (RSVtepp)
   rosuvastatin [cytosol] → rosuvastatin [periplasm]

944. rosuvastatin diffusion extracellular to periplasm (RSVtex)
   rosuvastatin [extracellular space] ⇌ rosuvastatin [periplasm]

945. R-6-Hydroxywarfarin Glucuronate diffusion extracellular to periplasm (R_6OH_WARF_GLCtex)
   R-6-Hydroxywarfarin Glucuronate [extracellular space] ⇌ R-6-Hydroxywarfarin Glucuronate [periplasm]

946. Glucuronate transport in via proton symport R-6-Hydroxywarfarin Glucuronate, periplasmatic (R_6OH_WARF_GLCt2pp)
   R-6-Hydroxywarfarin Glucuronate [periplasm] + H+ [periplasm] → R-6-Hydroxywarfarin Glucuronate [cytosol] + H+ [cytosol]

947. beta-glucuronidase reaction product export R-6-Hydroxywarfarin, periplasmatic (R_6OH_WARFtepp)
   R-6-Hydroxywarfarin [cytosol] → R-6-Hydroxywarfarin [periplasm]

948. R-6-Hydroxywarfarin diffusion extracellular to periplasm (R_6OH_WARFtex)
   R-6-Hydroxywarfarin [extracellular space] ⇌ R-6-Hydroxywarfarin [periplasm]

949. R-7-Hydroxy Warfarin Glucuronate diffusion extracellular to periplasm (R_7OH_WARF_GLCtex)
   R-7-Hydroxy Warfarin Glucuronate [extracellular space] ⇌ R-7-Hydroxy Warfarin Glucuronate [periplasm]

950. Glucuronate transport in via proton symport R-7-Hydroxy Warfarin Glucuronate, periplasmatic (R_7OH_WARF_GLCt2pp)
   R-7-Hydroxy Warfarin Glucuronate [periplasm] + H+ [periplasm] → R-7-Hydroxy Warfarin Glucuronate [cytosol] + H+ [cytosol]

951. beta-glucuronidase reaction product export R-7-Hydroxywarfarin, periplasmatic (R_7OH_WARFtepp)
   R-7-Hydroxywarfarin [cytosol] → R-7-Hydroxywarfarin [periplasm]

952. R-7-Hydroxywarfarin diffusion extracellular to periplasm (R_7OH_WARFtex)
   R-7-Hydroxywarfarin [extracellular space] ⇌ R-7-Hydroxywarfarin [periplasm]

953. R-8-Hydroxywarfarin Glucuronate diffusion extracellular to periplasm (R_8OH_WARF_GLCtex)
   R-8-Hydroxywarfarin Glucuronate [extracellular space] ⇌ R-8-Hydroxywarfarin Glucuronate [periplasm]

954. Glucuronate transport in via proton symport R-8-Hydroxywarfarin Glucuronate, periplasmatic (R_8OH_WARF_GLCt2pp)
   R-8-Hydroxywarfarin Glucuronate [periplasm] + H+ [periplasm] → R-8-Hydroxywarfarin Glucuronate [cytosol] + H+ [cytosol]

955. beta-glucuronidase reaction product export R-8-Hydroxywarfarin, periplasmatic (R_8OH_WARFtepp)
   R-8-Hydroxywarfarin [cytosol] → R-8-Hydroxywarfarin [periplasm]

956. R-8-Hydroxywarfarin diffusion extracellular to periplasm (R_8OH_WARFtex)
   R-8-Hydroxywarfarin [extracellular space] ⇌ R-8-Hydroxywarfarin [periplasm]

957. Salicin diffusion extracellular to periplasm (SALCNtex)
   Salicin [extracellular space] ⇌ Salicin [periplasm]

958. salicin transport via PEP:Pyr PTS, periplasmatic (SALCptspp)
   Phosphoenolpyruvate [cytosol] + Salicin [periplasm] → Pyruvate [cytosol] + Salicin 6-phosphate [cytosol]

959. D-glucitol diffusion extracellular to periplasm (SBT_Dtex)
   D-glucitol [extracellular space] ⇌ D-glucitol [periplasm]

960. D sorbitol transport via PEPPyr PTS, periplasmatic (SBTptspp)
   Phosphoenolpyruvate [cytosol] + D-glucitol [periplasm] → Pyruvate [cytosol] + D-Sorbitol 6-phosphate [cytosol]

961. beta-glucuronidase reaction product export Sb-611855 (Intermediate Of M3), periplasmatic (SB_611855tepp)
   Sb-611855 (Intermediate Of M3) [cytosol] → Sb-611855 (Intermediate Of M3) [periplasm]

962. Sb-611855 (Intermediate Of M3) diffusion extracellular to periplasm (SB_611855tex)
   Sb-611855 (Intermediate Of M3) [extracellular space] ⇌ Sb-611855 (Intermediate Of M3) [periplasm]

963. beta-glucuronidase reaction product export Sb_Y (Intermediate Of M4), periplasmatic (SB_Ytepp)
   Sb_Y (Intermediate Of M4) [cytosol] → Sb_Y (Intermediate Of M4) [periplasm]

964. Sb_Y (Intermediate Of M4) diffusion extracellular to periplasm (SB_Ytex)
   Sb_Y (Intermediate Of M4) [extracellular space] ⇌ Sb_Y (Intermediate Of M4) [periplasm]